Lactobacillus plantarum strain PC520 (Tjmoutinho/Lactobacillus): Purine metabolism
Organism: Lactiplantibacillus plantarum
46 reactions and 42 genes.
The model file names no subsystems; reactions are grouped by the subsystem or pathway that their identifiers have in BiGG, VMH, KEGG or MetaCyc, so a group may be only a fragment of its pathway.

- H2O + ATP → ADP + Phosphate + H+ in the cytosol. ATP phosphohydrolase (protein-secreting) (EC 3.6.1.15, 3.6.1.3, 3.6.1.5), encoded by 1590_._289_._peg_._1300 or 1590_._289_._peg_._3288.
- ATP + APS ⇌ ADP + 3-phosphoadenylylsulfate + H+ in the cytosol. ATP:adenylylsulfate 3'-phosphotransferase (EC 2.7.1.25), encoded by 1590_._289_._peg_._1553.
- H2O + Guanosine 3',5'-bis(diphosphate) → PPi + GDP in the cytosol. guanosine-3',5'-bis(diphosphate) 3'-diphosphohydrolase (EC 3.1.7.2), encoded by 1590_._289_._peg_._110.
- ATP + AMP + H+ ⇌ 2 ADP in the cytosol. ATP:AMP phosphotransferase (EC 2.7.4.3), encoded by 1590_._289_._peg_._383.
- GTP + trdrd → H2O + dGTP + trdox in the cytosol. 2'-Deoxyguanosine 5'-triphosphate:oxydized-thioredoxin 2'-oxidoreductase (EC 1.17.4.2), encoded by 1590_._289_._peg_._452.
- ATP + dGDP ⇌ ADP + dGTP in the cytosol. ATP:dGDP phosphotransferase (EC 2.7.4.6), encoded by 1590_._289_._peg_._2381.
- ATP + Deoxyguanosine ⇌ ADP + H+ + dGMP in the cytosol. ATP:deoxyguanosine 5'-phosphotransferase (EC 2.7.1.113), encoded by ((1590_._289_._peg_._1622 or 1590_._289_._peg_._350) and (1590_._289_._peg_._1622 or 1590_._289_._peg_._350)) or (1590_._289_._peg_._1622 or 1590_._289_._peg_._350).
- ATP + H+ + dGMP ⇌ ADP + dGDP in the cytosol. ATP:(d)GMP phosphotransferase (EC 2.7.4.12, 2.7.4.8), encoded by 1590_._289_._peg_._1373 or 1590_._289_._peg_._1373.
- H2O + Adenosine ⇌ D-Ribose + Adenine in the cytosol. Adenosine ribohydrolase (EC 3.2.2.1, 3.2.2.7, 3.2.2.8), encoded by 1590_._289_._peg_._646.
- H2O + Xanthosine ⇌ D-Ribose + XAN in the cytosol. Xanthosine ribohydrolase (EC 3.2.2.1, 3.2.2.8), encoded by 1590_._289_._peg_._646.
- H2O + Inosine ⇌ D-Ribose + HYXN in the cytosol. Inosine ribohydrolase (EC 3.2.2.1, 3.2.2.2, 3.2.2.8), encoded by 1590_._289_._peg_._646.
- H2O + Guanosine ⇌ D-Ribose + Guanine in the cytosol. Guanosine ribohydrolase (EC 3.2.2.1, 3.2.2.8), encoded by 1590_._289_._peg_._646.
- PRPP + Guanine → PPi + H+ + GMP in the cytosol. GMP:diphosphate 5-phospho-alpha-D-ribosyltransferase (EC 2.4.2.22, 2.4.2.7, 2.4.2.8), encoded by 1590_._289_._peg_._1675.
- NADPH + 2 H+ + GMP → NADP + NH3 + IMP in the cytosol. inosine-5'-phosphate:NADP+ oxidoreductase (aminating) (EC 1.6.6.8, 1.7.1.7), encoded by 1590_._289_._peg_._2737.
- GTP + L-Aspartate + IMP → Phosphate + GDP + 2 H+ + Adenylosuccinate in the cytosol. IMP:L-aspartate ligase (GDP-forming) (EC 6.3.4.4), encoded by 1590_._289_._peg_._2738.
- Adenylosuccinate ⇌ AMP + Fumarate in the cytosol. N6-(1,2-dicarboxyethyl)AMP AMP-lyase (fumarate-forming) (EC 4.3.2.2), encoded by 1590_._289_._peg_._2739 or 1590_._289_._peg_._2739.
- SAICAR ⇌ H+ + Fumarate + AICAR in the cytosol. 1-(5'-Phosphoribosyl)-5-amino-4-(N-succinocarboxamide)-imidazole AMP-lyase (EC 4.3.2.2), encoded by 1590_._289_._peg_._2739 or 1590_._289_._peg_._2739.
- 10-Formyltetrahydrofolate + AICAR ⇌ Tetrahydrofolate + FAICAR in the cytosol. 10-Formyltetrahydrofolate:5'-phosphoribosyl-5-amino-4-imidazolecarboxamide formyltransferase (EC 2.1.2.3), encoded by 1590_._289_._peg_._1121 and 1590_._289_._peg_._1121.
- 10-Formyltetrahydrofolate + GAR ⇌ H+ + Tetrahydrofolate + N-Formyl-GAR in the cytosol. 10-Formyltetrahydrofolate:5'-phosphoribosylglycinamide formyltransferase (EC 2.1.2.2), encoded by 1590_._289_._peg_._1120 or 1590_._289_._peg_._1120.
- H2O + ATP + L-Glutamine + N-Formyl-GAR → ADP + Phosphate + L-Glutamate + H+ + 5'-Phosphoribosylformylglycinamidine in the cytosol. 5'-Phosphoribosylformylglycinamide:L-glutamine amido-ligase (ADP-forming) (EC 6.3.5.3), encoded by 1590_._289_._peg_._1115 and 1590_._289_._peg_._1116 and 1590_._289_._peg_._1117.
- ATP + 5'-Phosphoribosylformylglycinamidine ⇌ ADP + Phosphate + H+ + AIR in the cytosol. 2-(Formamido)-N1-(5-phosphoribosyl)acetamidine cyclo-ligase (ADP-forming) (EC 6.3.3.1), encoded by 1590_._289_._peg_._1119 or 1590_._289_._peg_._1119.
- H2O + IMP ⇌ FAICAR in the cytosol. IMP 1,2-hydrolase (decyclizing) (EC 2.1.2.3, 3.5.4.10), encoded by 1590_._289_._peg_._1121 and 1590_._289_._peg_._1121.
- H2O + NAD + IMP ⇌ NADH + H+ + XMP in the cytosol. IMP:NAD+ oxidoreductase (EC 1.1.1.205), encoded by 1590_._289_._peg_._2805.
- ATP + H+ + GMP ⇌ ADP + GDP in the cytosol. ATP:GMP phosphotransferase (EC 2.7.4.8), encoded by 1590_._289_._peg_._1373 or 1590_._289_._peg_._1373.
- PRPP + HYXN → PPi + H+ + IMP in the cytosol. IMP:diphosphate phospho-D-ribosyltransferase (EC 2.4.2.8), encoded by 1590_._289_._peg_._1675.
- PRPP + XAN → PPi + H+ + XMP in the cytosol. XMP:pyrophosphate phosphoribosyltransferase (EC 2.4.2.22, 2.4.2.8), encoded by 1590_._289_._peg_._1675 or 1590_._289_._peg_._2914.
- H2O + H+ + Adenine → NH3 + HYXN in the cytosol. Adenine aminohydrolase (EC 3.5.4.2), encoded by 1590_._289_._peg_._1739.
- PRPP + Adenine → PPi + AMP + H+ in the cytosol. AMP:diphosphate phospho-D-ribosyltransferase (EC 2.4.2.7, 2.4.2.8), encoded by 1590_._289_._peg_._1708 or 1590_._289_._peg_._181.
- H2O + L-Glutamine + PRPP → PPi + L-Glutamate + H+ + 5-Phosphoribosylamine in the cytosol. 5-phosphoribosylamine:diphosphate phospho-alpha-D-ribosyltransferase (glutamate-amidating) (EC 2.4.2.14), encoded by 1590_._289_._peg_._1118 or 1590_._289_._peg_._818.
- ATP + Glycine + 5-Phosphoribosylamine → ADP + Phosphate + H+ + GAR in the cytosol. 5-Phospho-D-ribosylamine:glycine ligase (ADP-forming) (EC 6.3.4.13), encoded by 1590_._289_._peg_._1122.
- ATP + GDP ⇌ ADP + GTP in the cytosol. ATP:GDP phosphotransferase (EC 2.7.4.6), encoded by 1590_._289_._peg_._2381.
- ATP + L-Aspartate + 5'-Phosphoribosyl-4-carboxy-5-aminoimidazole → ADP + Phosphate + H+ + SAICAR in the cytosol. 1-(5-Phosphoribosyl)-5-amino-4-carboxyimidazole:L-aspartate ligase (ADP-forming) (EC 6.3.2.6), encoded by 1590_._289_._peg_._1114 or 1590_._289_._peg_._1119.
- ATP + IDP ⇌ ADP + ITP in the cytosol. ATP:IDP phosphotransferase (EC 2.7.4.6), encoded by 1590_._289_._peg_._2381.
- H2O + ADPribose → AMP + 2 H+ + ribose-5-phosphate in the cytosol. ADPribose ribophosphohydrolase (EC 3.6.1.-, 3.6.1.13, 3.6.1.21), encoded by 1590_._289_._peg_._263.
- ATP + Deoxyadenosine ⇌ ADP + H+ + dAMP in the cytosol. ATP:deoxyadenosine 5'-phosphotransferase (EC 2.7.1.76), encoded by (1590_._289_._peg_._1622 or 1590_._289_._peg_._350) and (1590_._289_._peg_._1622 or 1590_._289_._peg_._350).
- ATP + H+ + dAMP ⇌ ADP + dADP in the cytosol. ATP:dAMP phosphotransferase (EC 2.7.4.11, 2.7.4.3), encoded by 1590_._289_._peg_._383.
- ATP + dADP ⇌ ADP + dATP in the cytosol. ATP:dADP phosphotransferase (EC 2.7.4.6), encoded by 1590_._289_._peg_._2381.
- ADP + trdrd → H2O + dADP + trdox in the cytosol. 2'-Deoxyadenosine 5'-diphosphate:oxidized-thioredoxin 2'-oxidoreductase (EC 1.17.4.1), encoded by (1590_._289_._peg_._1702 or 1590_._289_._peg_._1982) and (1590_._289_._peg_._1704 or 1590_._289_._peg_._1983) and (1590_._289_._peg_._1705 or 1590_._289_._peg_._578).
- ATP + GTP ⇌ AMP + 2 H+ + Guanosine 5'-triphosphate,3'-diphosphate in the cytosol. ATP:GTP 3'-diphosphotransferase (EC 2.7.6.5), encoded by 1590_._289_._peg_._110 or (1590_._289_._peg_._1754 or 1590_._289_._peg_._2424).
- H2O + 2',3'-Cyclic AMP → H+ + 3'-AMP in the cytosol. 2',3'-Cyclic AMP 3'-nucleotidohydrolase (EC 3.1.4.16), encoded by 1590_._289_._peg_._2506.
- H2O + 2',3'-Cyclic GMP → H+ + Gp in the cytosol. 2',3'-Cyclic GMP 3'-nucleotidohydrolase (EC 3.1.4.16), encoded by 1590_._289_._peg_._2506.
- ATP + Adenosine ⇌ ADP + AMP + H+ in the cytosol. ATP:adenosine 5'-phosphotransferase (EC 2.7.1.20, 2.7.1.74), encoded by 1590_._289_._peg_._1464.
- GDP + trdrd → H2O + dGDP + trdox in the cytosol. 2'-Deoxyguanosine 5'-diphosphate:oxidized-thioredoxin 2'-oxidoreductase (EC 1.17.4.1), encoded by (1590_._289_._peg_._1702 or 1590_._289_._peg_._1982) and (1590_._289_._peg_._1704 or 1590_._289_._peg_._1983) and (1590_._289_._peg_._1705 or 1590_._289_._peg_._578).
- H2O + 5-Hydroxyisourate → H+ + 5-Hydroxy-2-oxo-4-ureido-2,5-dihydro-1H-imidazole-5-carboxylate in the cytosol. 5-Hydroxyisourate amidohydrolase (EC 3.5.2.17), encoded by 1590_._289_._peg_._1135.
- 5-Hydroxy-2-oxo-4-ureido-2,5-dihydro-1H-imidazole-5-carboxylate → CO2 + (R)-Allantoin in the cytosol. rxn04457, no gene assigned.
- ATP + trdrd → H2O + dATP + trdox in the cytosol. 2'-Deoxyadenosine 5'-triphosphate:oxydized-thioredoxin 2'-oxidoreductase (EC 1.17.4.2), encoded by 1590_._289_._peg_._452.

Genes: 1590_._289_._peg_._1675, 1590_._289_._peg_._1300, 1590_._289_._peg_._3288, 1590_._289_._peg_._2739, 1590_._289_._peg_._1553, 1590_._289_._peg_._110, 1590_._289_._peg_._2737, 1590_._289_._peg_._383, 1590_._289_._peg_._1739, 1590_._289_._peg_._452, 1590_._289_._peg_._1622, 1590_._289_._peg_._350, 1590_._289_._peg_._646, 1590_._289_._peg_._1708, 1590_._289_._peg_._181, 1590_._289_._peg_._1118, 1590_._289_._peg_._818, 1590_._289_._peg_._2381, 1590_._289_._peg_._2738, 1590_._289_._peg_._1373, 1590_._289_._peg_._1114, 1590_._289_._peg_._1119, 1590_._289_._peg_._2914, 1590_._289_._peg_._1121, 1590_._289_._peg_._263, 1590_._289_._peg_._1122, 1590_._289_._peg_._1702, 1590_._289_._peg_._1982, 1590_._289_._peg_._1704, 1590_._289_._peg_._1983, 1590_._289_._peg_._1705, 1590_._289_._peg_._578, 1590_._289_._peg_._1754, 1590_._289_._peg_._2424, 1590_._289_._peg_._2506, 1590_._289_._peg_._2805, 1590_._289_._peg_._1115, 1590_._289_._peg_._1116, 1590_._289_._peg_._1117, 1590_._289_._peg_._1464, 1590_._289_._peg_._1135, 1590_._289_._peg_._1120